KBase model GCF_000023865.1: Phenylalanine metabolism
Organism: Saccharomonospora viridis DSM 43017
5 reactions and 9 genes.
The model file names no subsystems; reactions are grouped by the subsystem or pathway that their identifiers have in BiGG, VMH, KEGG or MetaCyc, so a group may be only a fragment of its pathway.

1. 2-phenylacetamide amidohydrolase, EC 3.5.1.4
   H2O + H+ + 2-Phenylacetamide ⇌ NH3 + PACT  (cytosol)
   Genes: SVIR_RS05300

2. Phenylacetate:CoA ligase, EC 6.2.1.30
   ATP + CoA + PACT → PPi + AMP + 2 H+ + Phenylacetyl-CoA  (cytosol)
   Genes: SVIR_RS12965

3. (S)-3-hydroxyacyl-CoA:NAD+ oxidoreductase, EC 1.1.1.157, 1.1.1.35
   NAD + 4 H+ + (3S)-3-Hydroxyadipyl-CoA ⇌ NADH + 3-Oxoadipyl-CoA  (cytosol)
   Genes: SVIR_RS14775 and SVIR_RS07915 and SVIR_RS14040 and SVIR_RS14030

4. L-Phenylalanine:2-oxoglutarate aminotransferase, EC 2.6.1.1, 2.6.1.5, 2.6.1.57
   2-Oxoglutarate + L-Phenylalanine ⇌ L-Glutamate + Phenylpyruvate  (cytosol)
   Genes: SVIR_RS00905 and SVIR_RS05310

5. Phenylpyruvate:oxygen oxidoreductase (hydroxylating,decarboxylating), EC 1.13.11.27
   O2 + Phenylpyruvate → CO2 + 2-Hydroxyphenylacetate  (cytosol)
   Genes: SVIR_RS15565